Transport, Outer Membrane in an organism or community that the file does not name
Subsystem of JX_bin_27_pep (JianfengLiu1/Biohydrogen_GEMs_iMeta), a genome-scale metabolic model of an organism or community that the file does not name. It holds 2 reactions.
The model file names no subsystems; reactions are grouped by the subsystem or pathway that their identifiers have in BiGG, VMH, KEGG or MetaCyc, so a group may be only a fragment of its pathway.

- Carbon monoxide [extracellular space] <=> Carbon monoxide [periplasm]. Co transport via diffusion (extracellular to periplasm), spontaneous (no gene).
Boundary reactions, extracellular space, leaves the system: Tetradecanoate (n-C14:0).